Lactobacillus casei strain W14 (Tjmoutinho/Lactobacillus): Reactions with no subsystem (part 2 of 2)
Organism: Lacticaseibacillus casei
294 reactions and 219 genes.

151. rxn06759 (rxn06759_c), EC 2.4.99.8
   CMP-N-acetylneuraminate + GM1 ⇌ CMP + H+ + GD1b  (cytosol)
   Genes: 1582__SBML_DOTVSBML_DOT__peg_._890

152. ATP:nucleoside-phosphate phosphotransferase (rxn05814_c), EC 2.7.4.4
   ATP + Nucleoside phosphate ⇌ ADP + NDP  (cytosol)
   Genes: 1582__SBML_DOTVSBML_DOT__peg_._897

153. myristoyl-lipoteichoic acid synthesis (n=24), unlinked, D-alanine substituted (rxn10317_c)
   24 ATP + 24 D-Alanine + Myristoyllipoteichoic acid (n=24), linked, unsubstituted → 24 PPi + 24 AMP + 50 H+ + Myristoyllipoteichoic acid (n=24), linked, D-alanine substituted  (cytosol)
   Genes: 1582__SBML_DOTVSBML_DOT__peg_._1426

154. diacylglycerol kinase (n-C14:1) (rxn08296_c), EC 2.7.1.107
   ATP + 1,2-Diacyl-sn-glycerol ditetradec-7-enoyl ⇌ ADP + 1,2-ditetradec-7-enoyl-sn-glycerol 3-phosphate  (cytosol)
   Genes: 1582__SBML_DOTVSBML_DOT__peg_._2595

155. CDP-diacylglycerol synthetase (n-C14:1) (rxn08308_c), EC 2.7.7.41
   CTP + 1,2-ditetradec-7-enoyl-sn-glycerol 3-phosphate ⇌ PPi + H+ + CDP-1,2-ditetradec-7-enoylglycerol  (cytosol)
   Genes: 1582__SBML_DOTVSBML_DOT__peg_._950

156. O3-acetyl-L-serine:thiosulfate 2-amino-2-carboxyethyltransferase (reducing, L-cysteine-forming) (rxn05733_c), EC 2.5.1.47, 2.5.1.49
   H2S2O3 + O-Acetyl-L-serine + trdrd → Acetate + H+ + Sulfite + L-Cysteine + trdox  (cytosol)
   Genes: 1582__SBML_DOTVSBML_DOT__peg_._2192

157. citrate oxaloacetate-lyase (forming acetate from the pro-S carboxymethyl group of citrate) (rxn00265_c), EC 4.1.3.6
   Citrate ⇌ Acetate + Oxaloacetate  (cytosol)
   Genes: 1582__SBML_DOTVSBML_DOT__peg_._2396 or 1582__SBML_DOTVSBML_DOT__peg_._2395 or 1582__SBML_DOTVSBML_DOT__peg_._2397

158. rxn02687 (rxn02687_c), EC 1.1.1.379, 1.2.1.-
   NAD + (R)-Mandelate ⇌ NADH + H+ + Benzoylformate  (cytosol)
   Genes: 1582__SBML_DOTVSBML_DOT__peg_._2331

159. 4-methyl-pentanoyl-ACP:malonyl-[acyl-carrier-protein] C-acyltransferase (decarboxylating) (rxn05413_c), EC 2.3.1.0
   Malonyl-acyl-carrierprotein- + 4-methyl-pentanoyl-ACP → CO2 + ACP + 6-methyl-3-oxo-heptanoyl-ACP  (cytosol)
   Genes: 1582__SBML_DOTVSBML_DOT__peg_._618 and 1582__SBML_DOTVSBML_DOT__peg_._623

160. ATP:sedoheptulose 1-phosphotransferase (rxn02703_c), EC 2.7.1.3
   ATP + Volemulose ⇌ ADP + Sedoheptulose 1-phosphate  (cytosol)
   Genes: 1582__SBML_DOTVSBML_DOT__peg_._2640

161. reduced-riboflavin:NAD+ oxidoreductase (rxn08521_c), EC 1.5.1.30, 1.5.1.41
   NADH + 2 H+ + Riboflavin ⇌ NAD + Reduced riboflavin  (cytosol)
   Genes: 1582__SBML_DOTVSBML_DOT__peg_._887

162. 2-Acetolactate carboxy-lyase (rxn02113_c), EC 4.1.1.5
   H+ + ALCTT → CO2 + ACTN  (cytosol)
   Genes: 1582__SBML_DOTVSBML_DOT__peg_._2378

163. NAD kinase (dTTP) (rxn10060_c), EC 2.7.1.23
   NAD + TTP ⇌ NADP + H+ + dTDP  (cytosol)
   Genes: 1582__SBML_DOTVSBML_DOT__peg_._1203

164. methionyl aminopeptidase (rxn12638_c)
   H2O + gly-pro-L → Glycine + L-Proline  (cytosol)
   Genes: 1582__SBML_DOTVSBML_DOT__peg_._1004 or (1582__SBML_DOTVSBML_DOT__peg_._1892 or 1582__SBML_DOTVSBML_DOT__peg_._882)

165. FACOAL150(anteiso) (rxn05248_c), EC 6.2.1.3
   ATP + CoA + fa4 → PPi + AMP + fa4coa  (cytosol)
   Genes: 1582__SBML_DOTVSBML_DOT__peg_._2030

166. lactate oxidation (rxn08792_c), EC 1.1.2.3
   L-Lactate + Ubiquinone-8 → Pyruvate + Ubiquinol-8  (cytosol)
   Genes: 1582__SBML_DOTVSBML_DOT__peg_._1255 or 1582__SBML_DOTVSBML_DOT__peg_._1771 or 1582__SBML_DOTVSBML_DOT__peg_._181 or 1582__SBML_DOTVSBML_DOT__peg_._2143

167. 2-Acetolactate pyruvate-lyase (carboxylating) (rxn02185_c), EC 2.2.1.6
   TPP + ALCTT ⇌ Pyruvate + 2-Hydroxyethyl-ThPP  (cytosol)
   Genes: 1582__SBML_DOTVSBML_DOT__peg_._2379

168. 6-methyl-heptanoyl-ACP:malonyl-[acyl-carrier-protein] C-acyltransferase (decarboxylating) (rxn05417_c), EC 2.3.1.0
   Malonyl-acyl-carrierprotein- + 6-methyl-heptanoyl-ACP → CO2 + ACP + 8-methyl-3-oxo-nonanoyl-ACP  (cytosol)
   Genes: 1582__SBML_DOTVSBML_DOT__peg_._618 and 1582__SBML_DOTVSBML_DOT__peg_._623

169. isopentadecanoyl-Diacylglycerol kinase (rxn10256_c), EC 2.7.1.107
   ATP + 1,2-Diisopentadecanoyl-sn-glycerol ⇌ ADP + 1,2-diisopentadecanoyl-sn-glycerol 3-phosphate  (cytosol)
   Genes: 1582__SBML_DOTVSBML_DOT__peg_._2595

170. isopentadecanoyl-phosphatidate cytidylyltransferase (rxn10223_c), EC 2.7.7.41
   CTP + 1,2-diisopentadecanoyl-sn-glycerol 3-phosphate ⇌ PPi + H+ + CDP-1,2-diisopentadecanoylglycerol  (cytosol)
   Genes: 1582__SBML_DOTVSBML_DOT__peg_._950

171. Biuret amidohydrolase (rxn03848_c), EC 3.5.1.84
   H2O + H+ + Biuret ⇌ CO2 + NH3 + Urea  (cytosol)
   Genes: 1582__SBML_DOTVSBML_DOT__peg_._175

172. D-ribose aldose-ketose-isomerase (rxn00798_c), EC 5.3.1.20
   D-Ribose ⇌ D-Ribulose  (cytosol)
   Genes: 1582__SBML_DOTVSBML_DOT__peg_._2352

173. diacylglycerol kinase (n-C18:1) (rxn08300_c), EC 2.7.1.107
   ATP + 1,2-Diacyl-sn-glycerol dioctadec-11-enoyl ⇌ ADP + 1,2-dioctadec-11-enoyl-sn-glycerol 3-phosphate  (cytosol)
   Genes: 1582__SBML_DOTVSBML_DOT__peg_._2595

174. CDP-diacylglycerol synthetase (n-C18:1) (rxn08312_c), EC 2.7.7.41
   CTP + 1,2-dioctadec-11-enoyl-sn-glycerol 3-phosphate ⇌ PPi + H+ + CDP-1,2-dioctadec-11-enoylglycerol  (cytosol)
   Genes: 1582__SBML_DOTVSBML_DOT__peg_._950

175. diacylglycerol kinase (n-C16:0) (rxn08297_c), EC 2.7.1.107
   ATP + 1,2-Diacyl-sn-glycerol dihexadecanoyl ⇌ ADP + 1,2-dihexadecanoyl-sn-glycerol 3-phosphate  (cytosol)
   Genes: 1582__SBML_DOTVSBML_DOT__peg_._2595

176. CDP-diacylglycerol synthetase (n-C16:0) (rxn08309_c), EC 2.7.7.41
   CTP + 1,2-dihexadecanoyl-sn-glycerol 3-phosphate ⇌ PPi + H+ + CDP-1,2-dihexadecanoylglycerol  (cytosol)
   Genes: 1582__SBML_DOTVSBML_DOT__peg_._950

177. isopentadecanoyl-lipoteichoic acid synthesis (n=24), unlinked, D-alanine substituted (rxn10322_c)
   24 ATP + 24 D-Alanine + Isopentadecanoyllipoteichoic acid (n=24), linked, unsubstituted → 24 PPi + 24 AMP + 48 H+ + Isopentadecanoyllipoteichoic acid (n=24), linked, D-alanine substituted  (cytosol)
   Genes: 1582__SBML_DOTVSBML_DOT__peg_._1426

178. Undecaprenyl-diphospho-N-acetylmuramoyl-(N-acetylglucosamine)- (rxn03406_c), EC 6.3.1.2
   ATP + NH3 + Undecaprenyl-diphospho-N-acetylmuramoyl-(N-acetylglucosamine)-L-alanyl-D-glutamyl-L-lysyl-D-alanyl-D-alanine → ADP + Phosphate + H+ + Undecaprenyl-diphospho-N-acetylmuramoyl-(N-acetylglucosamine)-L-alanyl-D-glutaminyl-L-lysyl-D-alanyl-D-alanine  (cytosol)
   Genes: 1582__SBML_DOTVSBML_DOT__peg_._874

179. guanylate kinase (GMP:dATP) (rxn09562_c)
   H+ + dATP + GMP ⇌ GDP + dADP  (cytosol)
   Genes: 1582__SBML_DOTVSBML_DOT__peg_._897

180. rxn03282 (rxn03282_c), EC 1.1.1.1
   NAD + 5beta-Cholestane-3alpha,7alpha,26-triol ⇌ NADH + H+ + 3alpha,7alpha-Dihydroxy-5beta-cholestan-26-al  (cytosol)
   Genes: 1582__SBML_DOTVSBML_DOT__peg_._1401 or 1582__SBML_DOTVSBML_DOT__peg_._2765 or 1582__SBML_DOTVSBML_DOT__peg_._511

181. Isomaltose 6-alpha-D-glucanohydrolase (rxn01259_c), EC 3.2.1.10
   H2O + Brachiose → 2 D-Glucose  (cytosol)
   Genes: 1582__SBML_DOTVSBML_DOT__peg_._1121 or 1582__SBML_DOTVSBML_DOT__peg_._1832

182. RNA transcription (rxn13784_c)
   → RNA transcription  (cytosol)
   Genes: 1582__SBML_DOTVSBML_DOT__peg_._1661 and 1582__SBML_DOTVSBML_DOT__peg_._1662 and 1582__SBML_DOTVSBML_DOT__peg_._2056 and 1582__SBML_DOTVSBML_DOT__peg_._2093 and 1582__SBML_DOTVSBML_DOT__peg_._2094 and 1582__SBML_DOTVSBML_DOT__peg_._2306 and 1582__SBML_DOTVSBML_DOT__peg_._382 and 1582__SBML_DOTVSBML_DOT__peg_._921 and 1582__SBML_DOTVSBML_DOT__peg_._955

183. N-Methylhexanamide amidohydrolase (rxn02584_c), EC 3.5.1.39
   H2O + N-Methylhexanamide ⇌ Methanamine + Hexanoate  (cytosol)
   Genes: 1582__SBML_DOTVSBML_DOT__peg_._1183

184. ATP:[protein]-L-tyrosine O-phosphotransferase (receptor-type) (rxn06181_c), EC 2.7.10.1, 2.7.10.2, 2.7.12.1
   ATP + Protein tyrosine ⇌ ADP + Protein tyrosine phosphate  (cytosol)
   Genes: 1582__SBML_DOTVSBML_DOT__peg_._290

185. alpha-D-Hexose 1-phosphate 1,6-phosphomutase (rxn02379_c), EC 5.4.2.2
   alpha-D-Hexose 1-phosphate ⇌ alpha-D-Hexose 6-phosphate  (cytosol)
   Genes: 1582__SBML_DOTVSBML_DOT__peg_._1118 or 1582__SBML_DOTVSBML_DOT__peg_._2687

186. Acetyl-CoA:maltose O-acetyltransferase (rxn01133_c), EC 2.3.1.79
   Acetyl-CoA + Maltose → CoA + Acetyl-maltose  (cytosol)
   Genes: 1582__SBML_DOTVSBML_DOT__peg_._2442

187. isotetradecanoyl-lipoteichoic acid synthesis (n=24), unlinked, D-alanine substituted (rxn10321_c)
   24 ATP + 24 D-Alanine + Isotetradecanoyllipoteichoic acid (n=24), linked, unsubstituted → 24 PPi + 24 AMP + 48 H+ + Isotetradecanoyllipoteichoic acid (n=24), linked, D-alanine substituted  (cytosol)
   Genes: 1582__SBML_DOTVSBML_DOT__peg_._1426

188. aminopeptidase (rxn12643_c), EC 3.4.13.18
   H2O + Ala-Leu → L-Alanine + L-Leucine  (cytosol)
   Genes: 1582__SBML_DOTVSBML_DOT__peg_._1004 or (1582__SBML_DOTVSBML_DOT__peg_._1892 or 1582__SBML_DOTVSBML_DOT__peg_._882)

189. Secondary_alcohol:NAD+ oxidoreductase (rxn05872_c), EC 1.1.1.1
   NAD + Secondary alcohol ⇌ NADH + H+ + Ketone  (cytosol)
   Genes: 1582__SBML_DOTVSBML_DOT__peg_._1401 or 1582__SBML_DOTVSBML_DOT__peg_._2765 or 1582__SBML_DOTVSBML_DOT__peg_._511

190. myristoyl-lipoteichoic acid synthesis (n=24), linked, glucose substituted (rxn10299_c), EC 2.4.1.52
   24 UDP-glucose + Myristoyllipoteichoic acid (n=24), linked, unsubstituted ⇌ 24 UDP + Myristoyllipoteichoic acid (n=24), linked, glucose substituted  (cytosol)
   Genes: 1582__SBML_DOTVSBML_DOT__peg_._1214 or 1582__SBML_DOTVSBML_DOT__peg_._1215

191. FACOAL170(anteiso) (rxn05251_c), EC 6.2.1.3
   ATP + CoA + fa12 → PPi + AMP + fa12coa  (cytosol)
   Genes: 1582__SBML_DOTVSBML_DOT__peg_._2030

192. Protein biosynthesis (rxn13782_c)
   → Protein biosynthesis  (cytosol)
   Genes: (1582__SBML_DOTVSBML_DOT__peg_._1196 or 1582__SBML_DOTVSBML_DOT__peg_._2069 or 1582__SBML_DOTVSBML_DOT__peg_._2419) and (1582__SBML_DOTVSBML_DOT__peg_._2385 or 1582__SBML_DOTVSBML_DOT__peg_._436) and 1582__SBML_DOTVSBML_DOT__peg_._1036 and 1582__SBML_DOTVSBML_DOT__peg_._1037 and 1582__SBML_DOTVSBML_DOT__peg_._1038 and 1582__SBML_DOTVSBML_DOT__peg_._111 and 1582__SBML_DOTVSBML_DOT__peg_._118 and 1582__SBML_DOTVSBML_DOT__peg_._1222 and 1582__SBML_DOTVSBML_DOT__peg_._1410 and 1582__SBML_DOTVSBML_DOT__peg_._149 and 1582__SBML_DOTVSBML_DOT__peg_._1598 and 1582__SBML_DOTVSBML_DOT__peg_._1731 and 1582__SBML_DOTVSBML_DOT__peg_._1767 and 1582__SBML_DOTVSBML_DOT__peg_._1789 and 1582__SBML_DOTVSBML_DOT__peg_._194 and 1582__SBML_DOTVSBML_DOT__peg_._196 and 1582__SBML_DOTVSBML_DOT__peg_._1993 and 1582__SBML_DOTVSBML_DOT__peg_._2042 and 1582__SBML_DOTVSBML_DOT__peg_._2043 and 1582__SBML_DOTVSBML_DOT__peg_._2055 and 1582__SBML_DOTVSBML_DOT__peg_._2057 and 1582__SBML_DOTVSBML_DOT__peg_._2058 and 1582__SBML_DOTVSBML_DOT__peg_._2059 and 1582__SBML_DOTVSBML_DOT__peg_._2063 and 1582__SBML_DOTVSBML_DOT__peg_._2064 and 1582__SBML_DOTVSBML_DOT__peg_._2065 and 1582__SBML_DOTVSBML_DOT__peg_._2066 and 1582__SBML_DOTVSBML_DOT__peg_._2067 and 1582__SBML_DOTVSBML_DOT__peg_._2068 and 1582__SBML_DOTVSBML_DOT__peg_._2070 and 1582__SBML_DOTVSBML_DOT__peg_._2071 and 1582__SBML_DOTVSBML_DOT__peg_._2072 and 1582__SBML_DOTVSBML_DOT__peg_._2073 and 1582__SBML_DOTVSBML_DOT__peg_._2074 and 1582__SBML_DOTVSBML_DOT__peg_._2075 and 1582__SBML_DOTVSBML_DOT__peg_._2076 and 1582__SBML_DOTVSBML_DOT__peg_._2077 and 1582__SBML_DOTVSBML_DOT__peg_._2078 and 1582__SBML_DOTVSBML_DOT__peg_._2079 and 1582__SBML_DOTVSBML_DOT__peg_._2080 and 1582__SBML_DOTVSBML_DOT__peg_._2081 and 1582__SBML_DOTVSBML_DOT__peg_._2082 and 1582__SBML_DOTVSBML_DOT__peg_._2083 and 1582__SBML_DOTVSBML_DOT__peg_._2088 and 1582__SBML_DOTVSBML_DOT__peg_._2089 and 1582__SBML_DOTVSBML_DOT__peg_._2152 and 1582__SBML_DOTVSBML_DOT__peg_._2162 and 1582__SBML_DOTVSBML_DOT__peg_._223 and 1582__SBML_DOTVSBML_DOT__peg_._2307 and 1582__SBML_DOTVSBML_DOT__peg_._2320 and 1582__SBML_DOTVSBML_DOT__peg_._2322 and 1582__SBML_DOTVSBML_DOT__peg_._2372 and 1582__SBML_DOTVSBML_DOT__peg_._2585 and 1582__SBML_DOTVSBML_DOT__peg_._2586 and 1582__SBML_DOTVSBML_DOT__peg_._2591 and 1582__SBML_DOTVSBML_DOT__peg_._363 and 1582__SBML_DOTVSBML_DOT__peg_._384 and 1582__SBML_DOTVSBML_DOT__peg_._385 and 1582__SBML_DOTVSBML_DOT__peg_._413 and 1582__SBML_DOTVSBML_DOT__peg_._418 and 1582__SBML_DOTVSBML_DOT__peg_._449 and 1582__SBML_DOTVSBML_DOT__peg_._455 and 1582__SBML_DOTVSBML_DOT__peg_._798 and 1582__SBML_DOTVSBML_DOT__peg_._824 and 1582__SBML_DOTVSBML_DOT__peg_._829 and 1582__SBML_DOTVSBML_DOT__peg_._830 and 1582__SBML_DOTVSBML_DOT__peg_._854 and 1582__SBML_DOTVSBML_DOT__peg_._855 and 1582__SBML_DOTVSBML_DOT__peg_._879 and 1582__SBML_DOTVSBML_DOT__peg_._881 and 1582__SBML_DOTVSBML_DOT__peg_._901 and 1582__SBML_DOTVSBML_DOT__peg_._909 and 1582__SBML_DOTVSBML_DOT__peg_._928 and 1582__SBML_DOTVSBML_DOT__peg_._932 and 1582__SBML_DOTVSBML_DOT__peg_._944

193. D-Mannitol-1-phosphate:NAD+ 5-oxidoreductase (rxn00546_c), EC 1.1.1.17
   NAD + D-mannitol-1-phosphate ⇌ NADH + H+ + D-fructose-6-phosphate  (cytosol)
   Genes: 1582__SBML_DOTVSBML_DOT__peg_._2280 or 1582__SBML_DOTVSBML_DOT__peg_._2280

194. ITP:D-fructose-6-phosphate 1-phosphotransferase (rxn00557_c), EC 2.7.1.11
   ITP + D-fructose-6-phosphate ⇌ H+ + IDP + D-fructose-1,6-bisphosphate  (cytosol)
   Genes: 1582__SBML_DOTVSBML_DOT__peg_._78

195. UTP:D-fructose-6-phosphate 1-phosphotransferase (rxn00556_c), EC 2.7.1.11
   UTP + D-fructose-6-phosphate ⇌ UDP + H+ + D-fructose-1,6-bisphosphate  (cytosol)
   Genes: 1582__SBML_DOTVSBML_DOT__peg_._78

196. ADP:D-fructose-6-phosphate 1-phosphotransferase (rxn04043_c), EC 2.7.1.146
   ADP + D-fructose-6-phosphate ⇌ AMP + 2 H+ + D-fructose-1,6-bisphosphate  (cytosol)
   Genes: 1582__SBML_DOTVSBML_DOT__peg_._1921

197. CTP:D-fructose-6-phosphate 1-phosphotransferase (rxn00554_c), EC 2.7.1.11
   CTP + D-fructose-6-phosphate ⇌ H+ + CDP + D-fructose-1,6-bisphosphate  (cytosol)
   Genes: 1582__SBML_DOTVSBML_DOT__peg_._78

198. D-mannose-6-phosphate aldose-ketose-isomerase (rxn00559_c), EC 5.3.1.8
   D-mannose-6-phosphate ⇌ D-fructose-6-phosphate  (cytosol)
   Genes: 1582__SBML_DOTVSBML_DOT__peg_._1881

199. D-glucose-6-phosphate aldose-ketose-isomerase (rxn00558_c), EC 5.3.1.9
   D-glucose-6-phosphate ⇌ D-fructose-6-phosphate  (cytosol)
   Genes: 1582__SBML_DOTVSBML_DOT__peg_._2603

200. 12-methyl-tridecanoyl-ACP:malonyl-[acyl-carrier-protein] C-acyltransferase (decarboxylating) (rxn05429_c), EC 2.3.1.0
   Malonyl-acyl-carrierprotein- + 12-methyl-tridecanoyl-ACP → CO2 + ACP + 14-methyl-3-oxo-pentadecanoyl-ACP  (cytosol)
   Genes: 1582__SBML_DOTVSBML_DOT__peg_._618 and 1582__SBML_DOTVSBML_DOT__peg_._623

201. isohexadecanoyl-Diacylglycerol kinase (rxn10258_c), EC 2.7.1.107
   ATP + 1,2-Diisohexadecanoyl-sn-glycerol ⇌ ADP + 1,2-diisohexadecanoyl-sn-glycerol 3-phosphate  (cytosol)
   Genes: 1582__SBML_DOTVSBML_DOT__peg_._2595

202. isohexadecanoyl-phosphatidate cytidylyltransferase (rxn10225_c), EC 2.7.7.41
   CTP + 1,2-diisohexadecanoyl-sn-glycerol 3-phosphate ⇌ PPi + H+ + CDP-1,2-diisohexadecanoylglycerol  (cytosol)
   Genes: 1582__SBML_DOTVSBML_DOT__peg_._950

203. palmitoyl-lipoteichoic acid synthesis (n=24), unlinked, D-alanine substituted (rxn10316_c)
   24 ATP + 24 D-Alanine + Palmitoyllipoteichoic acid (n=24), linked, unsubstituted → 24 PPi + 24 AMP + 48 H+ + Palmitoyllipoteichoic acid (n=24), linked, D-alanine substituted  (cytosol)
   Genes: 1582__SBML_DOTVSBML_DOT__peg_._1426

204. isohexadecanoyl-lipoteichoic acid synthesis (n=24), unlinked, D-alanine substituted (rxn10324_c)
   24 ATP + 24 D-Alanine + Isohexadecanoyllipoteichoic acid (n=24), linked, unsubstituted → 24 PPi + 24 AMP + 48 H+ + Isohexadecanoyllipoteichoic acid (n=24), linked, D-alanine substituted  (cytosol)
   Genes: 1582__SBML_DOTVSBML_DOT__peg_._1426

205. fatty-acid--CoA ligase (hexadecenoate), peroxisomal (rxn09450_c)
   ATP + CoA + hexadecenoate → PPi + AMP + Hexadecenoyl-CoA  (cytosol)
   Genes: 1582__SBML_DOTVSBML_DOT__peg_._2030

206. Maltodextrin glucosidase (dextrin) (rxn09989_c)
   5 H2O + Dextrin → 6 D-Glucose  (cytosol)
   Genes: 1582__SBML_DOTVSBML_DOT__peg_._1121 or 1582__SBML_DOTVSBML_DOT__peg_._1832

207. anteisopentadecanoyl-lipoteichoic acid synthesis (n=24), linked, glucose substituted (rxn10305_c), EC 2.4.1.52
   24 UDP-glucose + Anteisopentadecanoyllipoteichoic acid (n=24), linked, unsubstituted ⇌ 24 UDP + Anteisopentadecanoyllipoteichoic acid (n=24), linked, glucose substituted  (cytosol)
   Genes: 1582__SBML_DOTVSBML_DOT__peg_._1214 or 1582__SBML_DOTVSBML_DOT__peg_._1215

208. UDPglucosamine 4-epimerase (rxn02737_c), EC 5.1.3.16
   UDP-glucosamine ⇌ UDP-galactosamine  (cytosol)
   Genes: 1582__SBML_DOTVSBML_DOT__peg_._1292 or 1582__SBML_DOTVSBML_DOT__peg_._1980

209. Arbutin 6-phosphate glucohydrolase (rxn08025_c), EC 3.2.1.86
   H2O + Arbutin-6P ⇌ D-glucose-6-phosphate + Quinol  (cytosol)
   Genes: 1582__SBML_DOTVSBML_DOT__peg_._2804 or 1582__SBML_DOTVSBML_DOT__peg_._543 or 1582__SBML_DOTVSBML_DOT__peg_._748

210. 6-phospho-beta-glucosidase (rxn09992_c)
   H2O + Salicin-6P → D-glucose-6-phosphate + Saligenin  (cytosol)
   Genes: 1582__SBML_DOTVSBML_DOT__peg_._2804 or 1582__SBML_DOTVSBML_DOT__peg_._543 or 1582__SBML_DOTVSBML_DOT__peg_._748

211. ATP:erythritol 4-phosphotransferase (rxn01754_c), EC 2.7.1.27
   ATP + Phycite ⇌ ADP + D-Erythritol 4-phosphate  (cytosol)
   Genes: 1582__SBML_DOTVSBML_DOT__peg_._1289 or 1582__SBML_DOTVSBML_DOT__peg_._1829 or 1582__SBML_DOTVSBML_DOT__peg_._2797

212. 3-Oxooctodecanoyl-ACP:malonyl-[acyl-carrier-protein] C-acyltransferase (decarboxylating) (rxn05460_c), EC 2.3.1.0
   hexadecanoyl-acp + Malonyl-acyl-carrierprotein- → CO2 + ACP + 3-Oxooctodecanoyl-ACP  (cytosol)
   Genes: 1582__SBML_DOTVSBML_DOT__peg_._618 and 1582__SBML_DOTVSBML_DOT__peg_._623

213. rxn04132 (rxn04132_c)
   H2O + 5-Hydroxyisourate → CO2 + H+ + (R)-Allantoin  (cytosol)

214. L-Lactate dehydrogenase (menaquinone) (rxn08793_c), EC 1.1.2.3
   L-Lactate + Menaquinone 8 → Pyruvate + Menaquinol 8  (cytosol)
   Genes: 1582__SBML_DOTVSBML_DOT__peg_._1255 or 1582__SBML_DOTVSBML_DOT__peg_._1771 or 1582__SBML_DOTVSBML_DOT__peg_._181 or 1582__SBML_DOTVSBML_DOT__peg_._2143

215. ATP:viomycin O-phosphotransferase (rxn02576_c), EC 2.7.1.103
   ATP + Viomycin ⇌ ADP + H+ + O-Phosphoviomycin  (cytosol)
   Genes: 1582__SBML_DOTVSBML_DOT__peg_._2595

216. anteisopentadecanoyl-Diacylglycerol kinase (rxn10257_c), EC 2.7.1.107
   ATP + 1,2-Dianteisopentadecanoyl-sn-glycerol ⇌ ADP + 1,2-dianteisopentadecanoyl-sn-glycerol 3-phosphate  (cytosol)
   Genes: 1582__SBML_DOTVSBML_DOT__peg_._2595

217. anteisopentadecanoyl-phosphatidate cytidylyltransferase (rxn10224_c), EC 2.7.7.41
   CTP + 1,2-dianteisopentadecanoyl-sn-glycerol 3-phosphate ⇌ PPi + H+ + CDP-1,2-dianteisopentadecanoylglycerol  (cytosol)
   Genes: 1582__SBML_DOTVSBML_DOT__peg_._950

218. anteisopentadecanoyl-lipoteichoic acid synthesis (n=24), unlinked, D-alanine substituted (rxn10323_c)
   24 ATP + 24 D-Alanine + Anteisopentadecanoyllipoteichoic acid (n=24), linked, unsubstituted → 24 PPi + 24 AMP + 47 H+ + Anteisopentadecanoyllipoteichoic acid (n=24), linked, D-alanine substituted  (cytosol)
   Genes: 1582__SBML_DOTVSBML_DOT__peg_._1426

219. ATP:protein-L-histidine N(pi)-phosphotransferase (rxn06197_c), EC 2.7.13.1
   ATP + Protein histidine ⇌ ADP + H+ + Protein N-pros-phosphohistidine  (cytosol)
   Genes: 1582__SBML_DOTVSBML_DOT__peg_._1547 or 1582__SBML_DOTVSBML_DOT__peg_._560

220. L-Serine hydro-lyase (adding homocysteine) (rxn03380_c), EC 4.2.1.22
   L-Serine + Selenohomocysteine ⇌ H2O + Selenocystathionine  (cytosol)
   Genes: 1582__SBML_DOTVSBML_DOT__peg_._2767

221. FACOAL140(ISO) (rxn05247_c), EC 6.2.1.3
   ATP + CoA + fa1 → PPi + AMP + fa1coa  (cytosol)
   Genes: 1582__SBML_DOTVSBML_DOT__peg_._2030

222. isotetradecanoyl-lipoteichoic acid synthesis (n=24), linked, glucose substituted (rxn10303_c), EC 2.4.1.52
   24 UDP-glucose + Isotetradecanoyllipoteichoic acid (n=24), linked, unsubstituted ⇌ 24 UDP + Isotetradecanoyllipoteichoic acid (n=24), linked, glucose substituted  (cytosol)
   Genes: 1582__SBML_DOTVSBML_DOT__peg_._1214 or 1582__SBML_DOTVSBML_DOT__peg_._1215

223. rxn06750 (rxn06750_c), EC 2.4.99.8
   CMP-N-acetylneuraminate + GM2 ⇌ CMP + H+ + GD2  (cytosol)
   Genes: 1582__SBML_DOTVSBML_DOT__peg_._890

224. PPTT (rxn03892_c), EC 2.5.1.-, 2.5.1.33
   Isopentenyldiphosphate + pendp → PPi + H+ + all-trans-Hexaprenyl diphosphate  (cytosol)
   Genes: (1582__SBML_DOTVSBML_DOT__peg_._428 or 1582__SBML_DOTVSBML_DOT__peg_._561) or 1582__SBML_DOTVSBML_DOT__peg_._429

225. trans-hexaprenyltranstransferase (rxn03891_c), EC 2.5.1.-, 2.5.1.30
   Isopentenyldiphosphate + all-trans-Hexaprenyl diphosphate → PPi + H+ + all-trans-Heptaprenyl diphosphate  (cytosol)
   Genes: (1582__SBML_DOTVSBML_DOT__peg_._428 or 1582__SBML_DOTVSBML_DOT__peg_._561) and 1582__SBML_DOTVSBML_DOT__peg_._429

226. rxn12008 (rxn12008_c), EC 2.5.1.-
   Isopentenyldiphosphate + all-trans-Heptaprenyl diphosphate → PPi + H+ + Farnesylfarnesylgeraniol  (cytosol)

227. [Protein]-L-serine epimerase (rxn06870_c), EC 5.1.1.16
   Protein serine ⇌ [Protein]-D-serine  (cytosol)
   Genes: 1582__SBML_DOTVSBML_DOT__peg_._1429

228. FACOAL170(ISO) (rxn05252_c), EC 6.2.1.3
   ATP + CoA + fa11 → PPi + AMP + fa11coa  (cytosol)
   Genes: 1582__SBML_DOTVSBML_DOT__peg_._2030

229. CMP-N-acetylneuraminate:alpha-N-acetylneuraminyl-2,3-beta-D-galactoside alpha-2,8-N-acetylneuraminyltransferase (rxn06728_c), EC 2.4.99.8
   CMP-N-acetylneuraminate + alpha-N-Acetylneuraminyl-2,3-beta-D-galactosyl-R ⇌ CMP + H+ + alpha-N-Acetylneuraminyl-2,8-alpha-N-acetylneuraminyl-2,3-beta-D- galactosyl-R  (cytosol)
   Genes: 1582__SBML_DOTVSBML_DOT__peg_._890

230. S-Methyl-3-phospho-1-thio-D-glycerate phosphohydrolase (rxn03002_c), EC 3.1.3.14
   H2O + S-Methyl-3-phospho-1-thio-D-glycerate ⇌ Phosphate + H+ + S-Methyl-1-thio-D-glycerate  (cytosol)
   Genes: 1582__SBML_DOTVSBML_DOT__peg_._1383

231. isohexadecanoyl-lipoteichoic acid synthesis (n=24), linked, glucose substituted (rxn10306_c), EC 2.4.1.52
   24 UDP-glucose + Isohexadecanoyllipoteichoic acid (n=24), linked, unsubstituted ⇌ 24 UDP + Isohexadecanoyllipoteichoic acid (n=24), linked, glucose substituted  (cytosol)
   Genes: 1582__SBML_DOTVSBML_DOT__peg_._1214 or 1582__SBML_DOTVSBML_DOT__peg_._1215

232. Lysolecithin 2,3-acylmutase (rxn02391_c), EC 5.4.1.1
   3-Lysolecithin ⇌ 2-Lysolecithin  (cytosol)
   Genes: 1582__SBML_DOTVSBML_DOT__peg_._1078 or 1582__SBML_DOTVSBML_DOT__peg_._1153

233. FACOAL150(ISO) (rxn05249_c), EC 6.2.1.3
   ATP + CoA + fa3 → PPi + AMP + fa3coa  (cytosol)
   Genes: 1582__SBML_DOTVSBML_DOT__peg_._2030

234. Dihydrolipoamide:NAD+ oxidoreductase (rxn01241_c), EC 1.8.1.4
   NAD + Dihydrolipoamide ⇌ NADH + H+ + Lipoamide  (cytosol)
   Genes: 1582__SBML_DOTVSBML_DOT__peg_._319 or 1582__SBML_DOTVSBML_DOT__peg_._180

235. 2-oxoglutarate:[dihydrolipoyllysine-residue succinyltransferase]-lipoyllysine 2-oxidoreductase (decarboxylating, acceptor-succinylating) (rxn01243_c), EC 1.2.4.2
   2-Oxoglutarate + H+ + Lipoamide ⇌ CO2 + S-Succinyldihydrolipoamide  (cytosol)
   Genes: 1582__SBML_DOTVSBML_DOT__peg_._2231

236. diacylglycerol kinase (n-C12:0) (rxn08294_c), EC 2.7.1.107
   ATP + 1,2-Diacyl-sn-glycerol didodecanoyl ⇌ ADP + 1,2-didodecanoyl-sn-glycerol 3-phosphate  (cytosol)
   Genes: 1582__SBML_DOTVSBML_DOT__peg_._2595

237. CDP-diacylglycerol synthetase (n-C12:0) (rxn08306_c), EC 2.7.7.41
   CTP + 1,2-didodecanoyl-sn-glycerol 3-phosphate ⇌ PPi + H+ + CDP-1,2-didodecanoylglycerol  (cytosol)
   Genes: 1582__SBML_DOTVSBML_DOT__peg_._950

238. 6-phospho-beta-D-glucosyl-(1->4)-D-glucose 6-phosphoglucohydrolase (rxn00608_c), EC 3.2.1.86
   H2O + cellobiose 6-phoshate → D-Glucose + D-glucose-6-phosphate  (cytosol)
   Genes: (1582__SBML_DOTVSBML_DOT__peg_._2804 or 1582__SBML_DOTVSBML_DOT__peg_._543 or 1582__SBML_DOTVSBML_DOT__peg_._748) or (1582__SBML_DOTVSBML_DOT__peg_._2804 or 1582__SBML_DOTVSBML_DOT__peg_._543 or 1582__SBML_DOTVSBML_DOT__peg_._748)

239. Undecaprenyl-diphospho-N-acetylmuramoyl-(N-acetylglucosamine)- (rxn03409_c), EC 6.3.1.2
   ATP + NH3 + Undecaprenyl-diphospho-N-acetylmuramoyl--N-acetylglucosamine-L-ala-D-glu-meso-2-6-diaminopimeloyl-D-ala-D-ala → ADP + Phosphate + H+ + Undecaprenyl-diphospho-N-acetylmuramoyl-(N-acetylglucosamine)-L-alanyl-D-glutaminyl-meso-2,6-diaminopimeloyl-D-alanyl-D-alanine  (cytosol)
   Genes: 1582__SBML_DOTVSBML_DOT__peg_._874

240. adenylate kinase (Inorganic triphosphate) (rxn10052_c)
   AMP + Triphosphate ⇌ ADP + PPi  (cytosol)
   Genes: 1582__SBML_DOTVSBML_DOT__peg_._2061

241. rxn04133 (rxn04133_c)
   H2O + 5-Hydroxyisourate → CO2 + H+ + Allantoin  (cytosol)

242. 8-methyl-nonanoyl-ACP:malonyl-[acyl-carrier-protein] C-acyltransferase (decarboxylating) (rxn05421_c), EC 2.3.1.0
   Malonyl-acyl-carrierprotein- + 8-methyl-nonanoyl-ACP → CO2 + ACP + 10-methyl-3-oxo-undecanoyl-ACP  (cytosol)
   Genes: 1582__SBML_DOTVSBML_DOT__peg_._618 and 1582__SBML_DOTVSBML_DOT__peg_._623

243. hydrogen peroxide reductase (thioredoxin) (rxn09296_c), EC 1.11.1.-
   H2O2 + trdrd → 2 H2O + trdox  (cytosol)
   Genes: Thioredoxin or Thioredoxin

244. isotetradecanoyl-Diacylglycerol kinase (rxn10255_c), EC 2.7.1.107
   ATP + 1,2-Diisotetradecanoyl-sn-glycerol ⇌ ADP + 1,2-diisotetradecanoyl-sn-glycerol 3-phosphate  (cytosol)
   Genes: 1582__SBML_DOTVSBML_DOT__peg_._2595

245. isotetradecanoyl-phosphatidate cytidylyltransferase (rxn10222_c), EC 2.7.7.41
   CTP + 1,2-diisotetradecanoyl-sn-glycerol 3-phosphate ⇌ PPi + H+ + CDP-1,2-diisotetradecanoylglycerol  (cytosol)
   Genes: 1582__SBML_DOTVSBML_DOT__peg_._950

246. S-Alkyl-L-cysteine S-oxide alkyl-sulfenate-lyase (rxn06517_c), EC 4.4.1.4
   S-Alkyl-L-cysteine S-oxide ⇌ Dehydroalanine + Alkyl sulfenate  (cytosol)
   Genes: 1582__SBML_DOTVSBML_DOT__peg_._1211

247. fatty-acid--CoA ligase (octadecenoate) (rxn09448_c)
   ATP + CoA + octadecenoate → PPi + AMP + Octadecenoyl-CoA  (cytosol)
   Genes: 1582__SBML_DOTVSBML_DOT__peg_._2030

248. diacylglycerol kinase (n-C14:0) (rxn08295_c), EC 2.7.1.107
   ATP + 1,2-Diacyl-sn-glycerol ditetradecanoyl ⇌ ADP + 1,2-ditetradecanoyl-sn-glycerol 3-phosphate  (cytosol)
   Genes: 1582__SBML_DOTVSBML_DOT__peg_._2595

249. CDP-diacylglycerol synthetase (n-C14:0) (rxn08307_c), EC 2.7.7.41
   CTP + 1,2-ditetradecanoyl-sn-glycerol 3-phosphate ⇌ PPi + H+ + CDP-1,2-ditetradecanoylglycerol  (cytosol)
   Genes: 1582__SBML_DOTVSBML_DOT__peg_._950

250. 2-dehydropantoate formaldehyde-lyase (3-methyl-2-oxobutanoate-forming) (rxn00905_c), EC 2.1.2.11, 4.1.2.12
   2-Dehydropantoate ⇌ Formaldehyde + 3-Methyl-2-oxobutanoate  (cytosol)
   Genes: 1582__SBML_DOTVSBML_DOT__peg_._779

251. formaldehyde:NAD+ oxidoreductase (mycothiol-formylating) (rxn03618_c), EC 1.2.1.-, 1.2.1.66
   NAD + Formaldehyde + Mycothiol ⇌ NADH + H+ + S-Formylmycothiol  (cytosol)
   Genes: 1582__SBML_DOTVSBML_DOT__peg_._2331

252. 10-methyl-undecanoyl-ACP:malonyl-[acyl-carrier-protein] C-acyltransferase (decarboxylating) (rxn05425_c), EC 2.3.1.0
   Malonyl-acyl-carrierprotein- + 10-methyl-undecanoyl-ACP → CO2 + ACP + 12-methyl-3-oxo-tridecanoyl-ACP  (cytosol)
   Genes: 1582__SBML_DOTVSBML_DOT__peg_._618 and 1582__SBML_DOTVSBML_DOT__peg_._623

253. 4-(phosphonooxy)threonine:NAD oxidoreductase (rxn11663_c), EC 1.1.1.262
   NAD + 4-(Phosphonooxy)-threonine ⇌ NADH + CO2 + 3-Amino-2-oxopropyl phosphate  (cytosol)
   Genes: 1582__SBML_DOTVSBML_DOT__peg_._2578

254. diacylglycerol kinase (n-C16:1) (rxn08298_c), EC 2.7.1.107
   ATP + 1,2-Diacyl-sn-glycerol dihexadec-9-enoyl ⇌ ADP + 1,2-dihexadec-9-enoyl-sn-glycerol 3-phosphate  (cytosol)
   Genes: 1582__SBML_DOTVSBML_DOT__peg_._2595

255. CDP-diacylglycerol synthetase (n-C16:1) (rxn08310_c), EC 2.7.7.41
   CTP + 1,2-dihexadec-9-enoyl-sn-glycerol 3-phosphate ⇌ PPi + H+ + CDP-1,2-dihexadec-9-enoylglycerol  (cytosol)
   Genes: 1582__SBML_DOTVSBML_DOT__peg_._950

256. TECA4S (rxn10197_c)
   H2O + 30 UDP-glucose + 30 UDP-N-acetyl-D-galactosamine → 30 UDP + 30 H+ + 30 UMP + tcam  (cytosol)

257. stearoyl-UDP-glucosyltransferase (monoglucosyl) (rxn10282_c)
   UDP-glucose + 1,2-Diacyl-sn-glycerol dioctadecanoyl → UDP + Monoglucosyl-1,2 distearoylglycerol  (cytosol)

258. stearoyl-UDP-glucosyltransferase (diglucosyl) (rxn10273_c)
   UDP-glucose + Monoglucosyl-1,2 distearoylglycerol → UDP + Diglucosyl-1,2 distearoylglycerol  (cytosol)

259. stearoyl-lipoteichoic acid synthesis (n=24), linked, unsubstituted (rxn10291_c), EC 2.7.8.12
   24 CDPglycerol + Diglucosyl-1,2 distearoylglycerol → 24 CMP + 24 H+ + Stearoyllipoteichoic acid (n=24), linked, unsubstituted  (cytosol)

260. stearoyl-lipoteichoic acid synthesis (n=24), linked, glucose substituted (rxn10300_c), EC 2.4.1.52
   24 UDP-glucose + Stearoyllipoteichoic acid (n=24), linked, unsubstituted ⇌ 24 UDP + Stearoyllipoteichoic acid (n=24), linked, glucose substituted  (cytosol)
   Genes: 1582__SBML_DOTVSBML_DOT__peg_._1214 or 1582__SBML_DOTVSBML_DOT__peg_._1215

261. stearoyl-lipoteichoic acid synthesis (n=24), unlinked, D-alanine substituted (rxn10318_c)
   24 ATP + 24 D-Alanine + Stearoyllipoteichoic acid (n=24), linked, unsubstituted → 24 PPi + 24 AMP + 48 H+ + Stearoyllipoteichoic acid (n=24), linked, D-alanine substituted  (cytosol)
   Genes: 1582__SBML_DOTVSBML_DOT__peg_._1426

262. stearoyl-lipoteichoic acid synthesis (n=24), linked, N-acetylglucosamine substituted (rxn10309_c), EC 2.7.8.-
   24 UDP-N-acetylglucosamine + Stearoyllipoteichoic acid (n=24), linked, unsubstituted → 24 UDP + Stearoyllipoteichoic acid (n=24), linked, N-acetyl-D-glucosamine  (cytosol)

263. Adenosine 3',5'-bisphosphate 3'-phosphohydrolase (rxn00137_c), EC 3.1.3.7
   H2O + Adenosine 3-5-bisphosphate → Phosphate + AMP  (cytosol)

264. 2-octaprenyl-6-methoxyphenol hydroxylase (rxn12224_c)
   O2 + 2-Octaprenyl-6-methoxyphenol → H2O + 2-Octaprenyl-6-methoxy-1,4-benzoquinone  (cytosol)

265. anteisoheptadecanoyl-UDP-glucosyltransferase (monoglucosyl) (rxn10284_c)
   UDP-glucose + 1,2-Dianteisoheptadecanoyl-sn-glycerol → UDP + Monoglucosyl-1,2 dianteisoheptadecanoylglycerol  (cytosol)

266. anteisoheptadecanoyl-UDP-glucosyltransferase (diglucosyl) (rxn10275_c)
   UDP-glucose + Monoglucosyl-1,2 dianteisoheptadecanoylglycerol → UDP + Diglucosyl-1,2 dianteisoheptadecanoylglycerol  (cytosol)

267. anteisoheptadecanoyl-lipoteichoic acid synthesis (n=24), linked, unsubstituted (rxn10293_c), EC 2.7.8.12
   24 CDPglycerol + Diglucosyl-1,2 dianteisoheptadecanoylglycerol → 24 CMP + 24 H+ + Anteisoheptadecanoyllipoteichoic acid (n=24), linked, unsubstituted  (cytosol)

268. anteisoheptadecanoyl-lipoteichoic acid synthesis (n=24), linked, glucose substituted (rxn10302_c), EC 2.4.1.52
   24 UDP-glucose + Anteisoheptadecanoyllipoteichoic acid (n=24), linked, unsubstituted ⇌ 24 UDP + Anteisoheptadecanoyllipoteichoic acid (n=24), linked, glucose substituted  (cytosol)
   Genes: 1582__SBML_DOTVSBML_DOT__peg_._1214 or 1582__SBML_DOTVSBML_DOT__peg_._1215

269. anteisoheptadecanoyl-lipoteichoic acid synthesis (n=24), unlinked, D-alanine substituted (rxn10320_c)
   24 ATP + 24 D-Alanine + Anteisoheptadecanoyllipoteichoic acid (n=24), linked, unsubstituted → 24 PPi + 24 AMP + 48 H+ + Anteisoheptadecanoyllipoteichoic acid (n=24), linked, D-alanine substituted  (cytosol)
   Genes: 1582__SBML_DOTVSBML_DOT__peg_._1426

270. anteisoheptadecanoyl-lipoteichoic acid synthesis (n=24), linked, N-acetylglucosamine substituted (rxn10311_c), EC 2.7.8.-
   24 UDP-N-acetylglucosamine + Anteisoheptadecanoyllipoteichoic acid (n=24), linked, unsubstituted → 24 UDP + Anteisoheptadecanoyllipoteichoic acid (n=24), linked, N-acetyl-D-glucosamine  (cytosol)

271. isoheptadecanoyl-UDP-glucosyltransferase (monoglucosyl) (rxn10283_c)
   UDP-glucose + 1,2-Diisoheptadecanoyl-sn-glycerol → UDP + Monoglucosyl-1,2 diisoheptadecanoylglycerol  (cytosol)

272. isoheptadecanoyl-UDP-glucosyltransferase (diglucosyl) (rxn10274_c)
   UDP-glucose + Monoglucosyl-1,2 diisoheptadecanoylglycerol → UDP + Diglucosyl-1,2 diisoheptadecanoylglycerol  (cytosol)

273. isoheptadecanoyl-lipoteichoic acid synthesis (n=24), linked, unsubstituted (rxn10292_c), EC 2.7.8.12
   24 CDPglycerol + Diglucosyl-1,2 diisoheptadecanoylglycerol → 24 CMP + 24 H+ + Isoheptadecanoyllipoteichoic acid (n=24), linked, unsubstituted  (cytosol)

274. isoheptadecanoyl-lipoteichoic acid synthesis (n=24), linked, glucose substituted (rxn10301_c), EC 2.4.1.52
   24 UDP-glucose + Isoheptadecanoyllipoteichoic acid (n=24), linked, unsubstituted ⇌ 24 UDP + Isoheptadecanoyllipoteichoic acid (n=24), linked, glucose substituted  (cytosol)
   Genes: 1582__SBML_DOTVSBML_DOT__peg_._1214 or 1582__SBML_DOTVSBML_DOT__peg_._1215

275. isoheptadecanoyl-lipoteichoic acid synthesis (n=24), unlinked, D-alanine substituted (rxn10319_c)
   24 ATP + 24 D-Alanine + Isoheptadecanoyllipoteichoic acid (n=24), linked, unsubstituted → 24 PPi + 24 AMP + 48 H+ + Isoheptadecanoyllipoteichoic acid (n=24), linked, D-alanine substituted  (cytosol)
   Genes: 1582__SBML_DOTVSBML_DOT__peg_._1426

276. isoheptadecanoyl-lipoteichoic acid synthesis (n=24), linked, N-acetylglucosamine substituted (rxn10310_c), EC 2.7.8.-
   24 UDP-N-acetylglucosamine + Isoheptadecanoyllipoteichoic acid (n=24), linked, unsubstituted → 24 UDP + Isoheptadecanoyllipoteichoic acid (n=24), linked, N-acetyl-D-glucosamine  (cytosol)

277. Lysophospholipase L2 (2-acylglycerophosphoethanolamine, n-C18:0) (rxn08843_c), EC 3.1.1.5
   H+ + Glycerophosphoethanolamine + ocdca → H2O + 2-Acyl-sn-glycero-3-phosphoethanolamine (n-C18:0)  (cytosol)

278. Phospholipase A1 (phosphatidylethanolamine, n-C18:0) (periplasm) (rxn09135_c), EC 3.1.1.32
   H+ + ocdca + 2-Acyl-sn-glycero-3-phosphoethanolamine (n-C18:0) → H2O + phosphatidylethanolamine dioctadecanoyl  (cytosol)

279. 2-octaprenylphenol hydroxylase (rxn12225_c)
   O2 + 2 2-Octaprenylphenol → 2 2-Octaprenyl-6-hydroxyphenol  (cytosol)

280. Lysophospholipase L2 (2-acylglycerophosphoglycerol, n-C18:0) (rxn08850_c), EC 3.1.1.5
   H+ + ocdca + Glycerophosphoglycerol → H2O + 2-Acyl-sn-glycero-3-phosphoglycerol octadecanoyl  (cytosol)

281. Phospholipase A1 (phosphatidylglycerol, n-C18:0) (periplasm) (rxn09142_c), EC 3.1.1.32
   H+ + ocdca + 2-Acyl-sn-glycero-3-phosphoglycerol octadecanoyl → H2O + Phosphatidylglycerol dioctadecanoyl  (cytosol)

282. stearoyl-cardiolipin synthase (rxn10336_c)
   2 Phosphatidylglycerol dioctadecanoyl → Glycerol + Stearoylcardiolipin (B. subtilis)  (cytosol)

283. CDP-glycerol:poly(glycerophosphate) glycerophosphotransferase (rxn10192_c), EC 2.7.8.12
   45 CDPglycerol + N-Acetyl-beta-D-mannosaminyl-1,4-N-acetyl-D- glucosaminyldiphosphoundecaprenol → 45 CMP + 45 H+ + Prenol-45n teichoic acid  (cytosol)

284. Poly(glycerol-phosphate) alpha-glucosyltransferase (rxn10193_c), EC 2.4.1.52
   45 UDP-glucose + Prenol-45n teichoic acid ⇌ 45 UDP + Prenol-45n teichoic acid-glucose substituted  (cytosol)
   Genes: 1582__SBML_DOTVSBML_DOT__peg_._1214 or 1582__SBML_DOTVSBML_DOT__peg_._1215

285. D-alanine-poly(phosphoribitol) ligase (rxn10191_c), EC 6.1.1.13
   45 ATP + 45 D-Alanine + Prenol-45n teichoic acid → 45 PPi + 45 AMP + 90 H+ + Prenol-45n teichoic acid-alanine substituted  (cytosol)
   Genes: 1582__SBML_DOTVSBML_DOT__peg_._1423 and 1582__SBML_DOTVSBML_DOT__peg_._1424 and 1582__SBML_DOTVSBML_DOT__peg_._1426

286. L-Serine hydro-lyase (adding homocysteine) (rxn00953_c), EC 4.2.1.22
   L-Serine + Homocysteine ⇌ H2O + Cystathionine  (cytosol)
   Genes: 1582__SBML_DOTVSBML_DOT__peg_._2767 or 1582__SBML_DOTVSBML_DOT__peg_._2767

287. Cystathionine L-homocysteine-lyase (deaminating) (rxn00950_c), EC 4.4.1.8
   H2O + Cystathionine → NH3 + Pyruvate + Homocysteine  (cytosol)
   Genes: 1582__SBML_DOTVSBML_DOT__peg_._1211

288. Methyltransferase (rxn11944_c), EC 2.1.1.-
   S-Adenosyl-L-methionine + Tetrahydropteroyltri-L-glutamate → S-Adenosyl-homocysteine + H+ + 5-Methyltetrahydropteroyltri-L-glutamate  (cytosol)
   Genes: 1582__SBML_DOTVSBML_DOT__peg_._1244

289. S-adenosylmethione:2-demthylmenaquinone methyltransferase (menaquinone 7) (rxn13661_c)
   S-Adenosyl-homocysteine + H+ + Menaquinone 7 → S-Adenosyl-L-methionine + 2dmmq7  (cytosol)

290. 1,4-dihydroxy-2-naphthoate octaprenyltransferase (rxn05267_c)
   NADH + CO2 + PPi + H+ + 2dmmq7 → NAD + 1-4-Dihydroxy-2-naphthoate + all-trans-Heptaprenyl diphosphate  (cytosol)

291. biotin-carboxyl-carrier-protein:carbon-dioxide ligase (ADP-forming) (rxn06672_c), EC 6.3.4.14
   ATP + H2CO3 + Holo-[carboxylase] ⇌ ADP + Phosphate + H+ + Carboxybiotin-carboxyl-carrier protein  (cytosol)
   Genes: 1582__SBML_DOTVSBML_DOT__peg_._624 and 1582__SBML_DOTVSBML_DOT__peg_._626

292. Acetyl-CoA:carbon-dioxide ligase (ADP-forming) (rxn06673_c), EC 6.4.1.2
   Acetyl-CoA + Carboxybiotin-carboxyl-carrier protein → Malonyl-CoA + Holo-[carboxylase]  (cytosol)
   Genes: 1582__SBML_DOTVSBML_DOT__peg_._627 and 1582__SBML_DOTVSBML_DOT__peg_._628

293. glycogen synthase (ADPGlc) (rxn08615_c), EC 2.4.1.21
   ADPglucose + glycogen(n-1) ⇌ ADP + Glycogen  (cytosol)
   Genes: 1582__SBML_DOTVSBML_DOT__peg_._1999

294. 1,4-alpha-glucan-branching enzyme (rxn05740_c)
   Phosphate + Glycogen ⇌ Glucose-1-phosphate + glycogen(n-1)  (cytosol)
   Genes: 1582__SBML_DOTVSBML_DOT__peg_._1998